One subsystem of Ruminococcus sp. 5_1_39BFAA (cgj-tang/MAMBO_MCMC_run), a genome-scale metabolic model of Ruminococcus sp. 5: 59 reactions and 56 genes.
The model file names no subsystems; reactions are grouped by the subsystem or pathway that their identifiers have in BiGG, VMH, KEGG or MetaCyc, so a group may be only a fragment of its pathway.

1. acetaldehyde reversible transport
   acetaldehyde [extracellular] ⇌ acetaldehyde [cytosol]

2. acetate transporter
   acetate [extracellular] ⇌ acetate [cytosol]

3. L-alanyl-L-aspartate transport via ABC system
   L-alanyl-L-aspartate [extracellular] + ATP [cytosol] + Water [cytosol] → ADP [cytosol] + L-alanyl-L-aspartate [cytosol] + proton [cytosol] + hydrogenphosphate [cytosol]
   Genes: (0000000.0.peg.2191 [g74] and 0000000.0.peg.2195 [g75] and 0000000.0.peg.2196 [g76]) or (0000000.0.peg.2493 [g77] and 0000000.0.peg.2495 [g78] and 0000000.0.peg.2496 [g79]) or (0000000.0.peg.2744 [g80] and 0000000.0.peg.2748 [g81]) or (0000000.0.peg.3115 [g82] and 0000000.0.peg.3117 [g83] and 0000000.0.peg.3118 [g84] and 0000000.0.peg.3119 [g85])

4. L-alanyl-L-glutamine transport via ABC system
   L-alanyl-L-glutamine [extracellular] + ATP [cytosol] + Water [cytosol] → ADP [cytosol] + L-alanyl-L-glutamine [cytosol] + proton [cytosol] + hydrogenphosphate [cytosol]
   Genes: (0000000.0.peg.2191 [g74] and 0000000.0.peg.2195 [g75] and 0000000.0.peg.2196 [g76]) or (0000000.0.peg.2493 [g77] and 0000000.0.peg.2495 [g78] and 0000000.0.peg.2496 [g79]) or (0000000.0.peg.2744 [g80] and 0000000.0.peg.2748 [g81]) or (0000000.0.peg.3115 [g82] and 0000000.0.peg.3117 [g83] and 0000000.0.peg.3118 [g84] and 0000000.0.peg.3119 [g85])

5. L-alanyl-L-glutamate transport via ABC system
   L-alanyl-L-glutamate [extracellular] + ATP [cytosol] + Water [cytosol] → ADP [cytosol] + L-alanyl-L-glutamate [cytosol] + proton [cytosol] + hydrogenphosphate [cytosol]
   Genes: (0000000.0.peg.2191 [g74] and 0000000.0.peg.2195 [g75] and 0000000.0.peg.2196 [g76]) or (0000000.0.peg.2493 [g77] and 0000000.0.peg.2495 [g78] and 0000000.0.peg.2496 [g79]) or (0000000.0.peg.2744 [g80] and 0000000.0.peg.2748 [g81]) or (0000000.0.peg.3115 [g82] and 0000000.0.peg.3117 [g83] and 0000000.0.peg.3118 [g84] and 0000000.0.peg.3119 [g85])

6. L-alanylglycine transport via ABC system
   L-alanylglycine [extracellular] + ATP [cytosol] + Water [cytosol] → ADP [cytosol] + L-alanylglycine [cytosol] + proton [cytosol] + hydrogenphosphate [cytosol]
   Genes: (0000000.0.peg.2191 [g74] and 0000000.0.peg.2195 [g75] and 0000000.0.peg.2196 [g76]) or (0000000.0.peg.2493 [g77] and 0000000.0.peg.2495 [g78] and 0000000.0.peg.2496 [g79]) or (0000000.0.peg.2744 [g80] and 0000000.0.peg.2748 [g81]) or (0000000.0.peg.3115 [g82] and 0000000.0.peg.3117 [g83] and 0000000.0.peg.3118 [g84] and 0000000.0.peg.3119 [g85])

7. L-alanyl-L-histidine transport via ABC system
   L-alanyl-L-histidine [extracellular] + ATP [cytosol] + Water [cytosol] → ADP [cytosol] + L-alanyl-L-histidine [cytosol] + proton [cytosol] + hydrogenphosphate [cytosol]
   Genes: (0000000.0.peg.2191 [g74] and 0000000.0.peg.2195 [g75] and 0000000.0.peg.2196 [g76]) or (0000000.0.peg.2493 [g77] and 0000000.0.peg.2495 [g78] and 0000000.0.peg.2496 [g79]) or (0000000.0.peg.2744 [g80] and 0000000.0.peg.2748 [g81]) or (0000000.0.peg.3115 [g82] and 0000000.0.peg.3117 [g83] and 0000000.0.peg.3118 [g84] and 0000000.0.peg.3119 [g85])

8. L-alanyl-L-leucine transport via ABC system
   L-alanyl-L-leucine [extracellular] + ATP [cytosol] + Water [cytosol] → ADP [cytosol] + L-alanyl-L-leucine [cytosol] + proton [cytosol] + hydrogenphosphate [cytosol]
   Genes: (0000000.0.peg.2191 [g74] and 0000000.0.peg.2195 [g75] and 0000000.0.peg.2196 [g76]) or (0000000.0.peg.2493 [g77] and 0000000.0.peg.2495 [g78] and 0000000.0.peg.2496 [g79]) or (0000000.0.peg.2744 [g80] and 0000000.0.peg.2748 [g81]) or (0000000.0.peg.3115 [g82] and 0000000.0.peg.3117 [g83] and 0000000.0.peg.3118 [g84] and 0000000.0.peg.3119 [g85])

9. L-alanyl-L-threonine transport via ABC system
   L-alanyl-L-threonine [extracellular] + ATP [cytosol] + Water [cytosol] → ADP [cytosol] + L-alanyl-L-threonine [cytosol] + proton [cytosol] + hydrogenphosphate [cytosol]
   Genes: (0000000.0.peg.2191 [g74] and 0000000.0.peg.2195 [g75] and 0000000.0.peg.2196 [g76]) or (0000000.0.peg.2493 [g77] and 0000000.0.peg.2495 [g78] and 0000000.0.peg.2496 [g79]) or (0000000.0.peg.2744 [g80] and 0000000.0.peg.2748 [g81]) or (0000000.0.peg.3115 [g82] and 0000000.0.peg.3117 [g83] and 0000000.0.peg.3118 [g84] and 0000000.0.peg.3119 [g85])

10. L-alanine reversible transport via proton symport
   L-alanine [extracellular] + proton [extracellular] ⇌ L-alanine [cytosol] + proton [cytosol]

11. Transport of (R)-3-hydroxybutanoate [extraorganism-cytosol](passive)
   (R)-3-hydroxybutyrate [extracellular] ⇌ (R)-3-hydroxybutyrate [cytosol]
   Genes: 0000000.0.peg.2215 [g178]

12. Biotin transport via ABC system
   ATP [cytosol] + Biotin [extracellular] + Water [cytosol] → ADP [cytosol] + Biotin [cytosol] + proton [cytosol] + hydrogenphosphate [cytosol]
   Genes: 0000000.0.peg.2247 [g183] or 0000000.0.peg.3404 [g184]

13. butanesulfonate transport via ABC system
   ATP [cytosol] + butanesulfonate [extracellular] + Water [cytosol] → ADP [cytosol] + butanesulfonate [cytosol] + proton [cytosol] + hydrogenphosphate [cytosol]
   Genes: 0000000.0.peg.485 [g186] or 0000000.0.peg.566 [g187]

14. Cob(1)alamin transport via ABC system, EC 3.6.3.33
   ATP [cytosol] + Cob(I)alamin [extracellular] + Water [cytosol] → ADP [cytosol] + Cob(I)alamin [cytosol] + proton [cytosol] + hydrogenphosphate [cytosol]
   Genes: (0000000.0.peg.1944 [g47] and 0000000.0.peg.1945 [g48] and 0000000.0.peg.1946 [g49]) or (0000000.0.peg.218 [g50] and 0000000.0.peg.219 [g51] and 0000000.0.peg.220 [g52])

15. L-cysteinylglycine transport via ABC system
   ATP [cytosol] + L-cysteinylglycine [extracellular] + Water [cytosol] → ADP [cytosol] + L-cysteinylglycine [cytosol] + proton [cytosol] + hydrogenphosphate [cytosol]
   Genes: (0000000.0.peg.2191 [g74] and 0000000.0.peg.2195 [g75] and 0000000.0.peg.2196 [g76]) or (0000000.0.peg.2493 [g77] and 0000000.0.peg.2495 [g78] and 0000000.0.peg.2496 [g79]) or (0000000.0.peg.2744 [g80] and 0000000.0.peg.2748 [g81]) or (0000000.0.peg.3115 [g82] and 0000000.0.peg.3117 [g83] and 0000000.0.peg.3118 [g84] and 0000000.0.peg.3119 [g85])

16. CO2 transporter via diffusion
   carbon dioxide [extracellular] ⇌ carbon dioxide [cytosol]

17. L-cysteine reversible transport via proton symport
   L-cysteine [extracellular] + proton [extracellular] ⇌ L-cysteine [cytosol] + proton [cytosol]

18. M-diaminopimelic acid ABC transport
   meso-2,6-Diaminoheptanedioate [extracellular] + ATP [cytosol] + Water [cytosol] → meso-2,6-Diaminoheptanedioate [cytosol] + ADP [cytosol] + proton [cytosol] + hydrogenphosphate [cytosol]

19. Dextrin uptake via ABC transporter
   ATP [cytosol] + Dextrin [extracellular] + Water [cytosol] → ADP [cytosol] + Dextrin [cytosol] + proton [cytosol] + hydrogenphosphate [cytosol]

20. Deoxyribose transport via ABC system
   ATP [cytosol] + 2-deoxy-D-ribose [extracellular] + Water [cytosol] → ADP [cytosol] + 2-deoxy-D-ribose [cytosol] + proton [cytosol] + hydrogenphosphate [cytosol]
   Genes: (0000000.0.peg.1452 [g275] and 0000000.0.peg.1563 [g276] and 0000000.0.peg.1778 [g277]) or (0000000.0.peg.1562 [g278] and 0000000.0.peg.1563 [g276] and 0000000.0.peg.1564 [g279] and 0000000.0.peg.1778 [g277]) or (0000000.0.peg.1563 [g276] and 0000000.0.peg.1778 [g277] and 0000000.0.peg.1796 [g280] and 0000000.0.peg.1797 [g281]) or (0000000.0.peg.1563 [g276] and 0000000.0.peg.1778 [g277] and 0000000.0.peg.1843 [g282])

21. D-lactate transport via proton symport
   proton [extracellular] + (R)-lactate [extracellular] ⇌ proton [cytosol] + (R)-lactate [cytosol]

22. ethanesulfonate transport via ABC system
   ATP [cytosol] + ethanesulfonate [extracellular] + Water [cytosol] → ADP [cytosol] + ethanesulfonate [cytosol] + proton [cytosol] + hydrogenphosphate [cytosol]
   Genes: 0000000.0.peg.485 [g186] or 0000000.0.peg.566 [g187]

23. ethanol reversible transport, EC 2.8.2.4
   ethanol [extracellular] ⇌ ethanol [cytosol]

24. formate transport via diffusion
   Formate [extracellular] ⇌ Formate [cytosol]

25. Glycyl-L-asparagine transport via ABC system
   ATP [cytosol] + Glycyl-L-asparagine [extracellular] + Water [cytosol] → ADP [cytosol] + Glycyl-L-asparagine [cytosol] + proton [cytosol] + hydrogenphosphate [cytosol]
   Genes: (0000000.0.peg.2191 [g74] and 0000000.0.peg.2195 [g75] and 0000000.0.peg.2196 [g76]) or (0000000.0.peg.2493 [g77] and 0000000.0.peg.2495 [g78] and 0000000.0.peg.2496 [g79]) or (0000000.0.peg.2744 [g80] and 0000000.0.peg.2748 [g81]) or (0000000.0.peg.3115 [g82] and 0000000.0.peg.3117 [g83] and 0000000.0.peg.3118 [g84] and 0000000.0.peg.3119 [g85])

26. Glycyl-L-aspartate transport via ABC system
   ATP [cytosol] + Glycyl-L-aspartate [extracellular] + Water [cytosol] → ADP [cytosol] + Glycyl-L-aspartate [cytosol] + proton [cytosol] + hydrogenphosphate [cytosol]
   Genes: (0000000.0.peg.2191 [g74] and 0000000.0.peg.2195 [g75] and 0000000.0.peg.2196 [g76]) or (0000000.0.peg.2493 [g77] and 0000000.0.peg.2495 [g78] and 0000000.0.peg.2496 [g79]) or (0000000.0.peg.2744 [g80] and 0000000.0.peg.2748 [g81]) or (0000000.0.peg.3115 [g82] and 0000000.0.peg.3117 [g83] and 0000000.0.peg.3118 [g84] and 0000000.0.peg.3119 [g85])

27. Glycyl-L-glutamine transport via ABC system
   ATP [cytosol] + Glycyl-L-glutamine [extracellular] + Water [cytosol] → ADP [cytosol] + Glycyl-L-glutamine [cytosol] + proton [cytosol] + hydrogenphosphate [cytosol]
   Genes: (0000000.0.peg.2191 [g74] and 0000000.0.peg.2195 [g75] and 0000000.0.peg.2196 [g76]) or (0000000.0.peg.2493 [g77] and 0000000.0.peg.2495 [g78] and 0000000.0.peg.2496 [g79]) or (0000000.0.peg.2744 [g80] and 0000000.0.peg.2748 [g81]) or (0000000.0.peg.3115 [g82] and 0000000.0.peg.3117 [g83] and 0000000.0.peg.3118 [g84] and 0000000.0.peg.3119 [g85])

28. Glycyl-L-glutamate transport via ABC system
   ATP [cytosol] + Glycyl-L-glutamate [extracellular] + Water [cytosol] → ADP [cytosol] + Glycyl-L-glutamate [cytosol] + proton [cytosol] + hydrogenphosphate [cytosol]
   Genes: (0000000.0.peg.2191 [g74] and 0000000.0.peg.2195 [g75] and 0000000.0.peg.2196 [g76]) or (0000000.0.peg.2493 [g77] and 0000000.0.peg.2495 [g78] and 0000000.0.peg.2496 [g79]) or (0000000.0.peg.2744 [g80] and 0000000.0.peg.2748 [g81]) or (0000000.0.peg.3115 [g82] and 0000000.0.peg.3117 [g83] and 0000000.0.peg.3118 [g84] and 0000000.0.peg.3119 [g85])

29. transport of Glycylleucine by the apical PEPT1 amino acid transporters across the brush border cells of the enterocytes of the intestine and renal cells
   Glycylleucine [extracellular] + proton [extracellular] → Glycylleucine [cytosol] + proton [cytosol]
   Genes: (0000000.0.peg.2191 [g74] and 0000000.0.peg.2195 [g75] and 0000000.0.peg.2196 [g76]) or (0000000.0.peg.2493 [g77] and 0000000.0.peg.2495 [g78] and 0000000.0.peg.2496 [g79]) or (0000000.0.peg.2744 [g80] and 0000000.0.peg.2748 [g81]) or (0000000.0.peg.3115 [g82] and 0000000.0.peg.3117 [g83] and 0000000.0.peg.3118 [g84] and 0000000.0.peg.3119 [g85])

30. hydrolysis of Glycylleucine in the small intestine for cellular uptake, EC 3.4.11.2
   Glycylleucine + Water ⇌ Glycine + L-leucine  (cytosol)
   Genes: 0000000.0.peg.1317 [g69] or 0000000.0.peg.2822 [g70] or 0000000.0.peg.481 [g71] or 0000000.0.peg.514 [g72] or 0000000.0.peg.8 [g73]

31. hydrolysis of Prolylglycine in the small intestine for cellular uptake, EC 3.4.13.18
   Glycylproline + Water ⇌ Glycine + L-proline  (cytosol)
   Genes: 0000000.0.peg.1317 [g69] or 0000000.0.peg.2822 [g70] or 0000000.0.peg.481 [g71] or 0000000.0.peg.514 [g72] or 0000000.0.peg.8 [g73]

32. glycine reversible transport via proton symport
   Glycine [extracellular] + proton [extracellular] ⇌ Glycine [cytosol] + proton [cytosol]

33. proline transporter
   Sodium [extracellular] + L-proline [extracellular] ⇌ Sodium [cytosol] + L-proline [cytosol]
   Genes: 0000000.0.peg.3015 [g570]

34. Glycyl-L-methionine transport via ABC system
   ATP [cytosol] + Glycyl-L-methionine [extracellular] + Water [cytosol] → ADP [cytosol] + Glycyl-L-methionine [cytosol] + proton [cytosol] + hydrogenphosphate [cytosol]
   Genes: (0000000.0.peg.2191 [g74] and 0000000.0.peg.2195 [g75] and 0000000.0.peg.2196 [g76]) or (0000000.0.peg.2493 [g77] and 0000000.0.peg.2495 [g78] and 0000000.0.peg.2496 [g79]) or (0000000.0.peg.2744 [g80] and 0000000.0.peg.2748 [g81]) or (0000000.0.peg.3115 [g82] and 0000000.0.peg.3117 [g83] and 0000000.0.peg.3118 [g84] and 0000000.0.peg.3119 [g85])

35. Glycyl-L-phenylalanine transport via ABC system
   ATP [cytosol] + Glycylphenylalanine [extracellular] + Water [cytosol] → ADP [cytosol] + Glycylphenylalanine [cytosol] + proton [cytosol] + hydrogenphosphate [cytosol]
   Genes: (0000000.0.peg.2191 [g74] and 0000000.0.peg.2195 [g75] and 0000000.0.peg.2196 [g76]) or (0000000.0.peg.2493 [g77] and 0000000.0.peg.2495 [g78] and 0000000.0.peg.2496 [g79]) or (0000000.0.peg.2744 [g80] and 0000000.0.peg.2748 [g81]) or (0000000.0.peg.3115 [g82] and 0000000.0.peg.3117 [g83] and 0000000.0.peg.3118 [g84] and 0000000.0.peg.3119 [g85])

36. Glycyl-L-proline transport via ABC system
   ATP [cytosol] + Glycylproline [extracellular] + Water [cytosol] → ADP [cytosol] + Glycylproline [cytosol] + proton [cytosol] + hydrogenphosphate [cytosol]
   Genes: (0000000.0.peg.2191 [g74] and 0000000.0.peg.2195 [g75] and 0000000.0.peg.2196 [g76]) or (0000000.0.peg.2493 [g77] and 0000000.0.peg.2495 [g78] and 0000000.0.peg.2496 [g79]) or (0000000.0.peg.2744 [g80] and 0000000.0.peg.2748 [g81]) or (0000000.0.peg.3115 [g82] and 0000000.0.peg.3117 [g83] and 0000000.0.peg.3118 [g84] and 0000000.0.peg.3119 [g85])

37. H2O transport via diffusion
   Water [extracellular] ⇌ Water [cytosol]

38. Mercury (Hg+2) ABC transporter
   ATP [cytosol] + Water [cytosol] + Hg2+ [cytosol] → ADP [cytosol] + proton [cytosol] + Hg2+ [extracellular] + hydrogenphosphate [cytosol]
   Genes: 0000000.0.peg.1372 [g195] or 0000000.0.peg.2741 [g196] or 0000000.0.peg.449 [g197] or (0000000.0.peg.534 [g198] and 0000000.0.peg.764 [g199])

39. Hypoxanthine transport
   Hypoxanthine [extracellular] ⇌ Hypoxanthine [cytosol]
   Genes: 0000000.0.peg.2137 [g412]

40. isethionate transport via ABC system
   ATP [cytosol] + Water [cytosol] + Isethionic acid [extracellular] → ADP [cytosol] + proton [cytosol] + Isethionic acid [cytosol] + hydrogenphosphate [cytosol]
   Genes: 0000000.0.peg.485 [g186] or 0000000.0.peg.566 [g187]

41. L-lysine reversible transport via proton symport
   proton [extracellular] + L-lysinium(1+) [extracellular] ⇌ proton [cytosol] + L-lysinium(1+) [cytosol]

42. L-lactate reversible transport via proton symport
   proton [extracellular] + (S)-lactate [extracellular] ⇌ proton [cytosol] + (S)-lactate [cytosol]

43. L-methionyl-L-alanine transport via ABC system
   ATP [cytosol] + Water [cytosol] + L-methionyl-L-alanine [extracellular] → ADP [cytosol] + proton [cytosol] + L-methionyl-L-alanine [cytosol] + hydrogenphosphate [cytosol]
   Genes: (0000000.0.peg.2191 [g74] and 0000000.0.peg.2195 [g75] and 0000000.0.peg.2196 [g76]) or (0000000.0.peg.2493 [g77] and 0000000.0.peg.2495 [g78] and 0000000.0.peg.2496 [g79]) or (0000000.0.peg.2744 [g80] and 0000000.0.peg.2748 [g81]) or (0000000.0.peg.3115 [g82] and 0000000.0.peg.3117 [g83] and 0000000.0.peg.3118 [g84] and 0000000.0.peg.3119 [g85])

44. Nicotinic acid transport by proton symport reversible
   proton [cytosol] + Nicotinate [cytosol] ⇌ proton [extracellular] + Nicotinate [extracellular]

45. sodium proton antiporter (H:NA is 1:1)
   proton [extracellular] + Sodium [cytosol] ⇌ proton [cytosol] + Sodium [extracellular]
   Genes: 0000000.0.peg.113 [g491] or 0000000.0.peg.113 [g491]

46. NH4tb, EC 3.2.1.18
   Ammonium [extracellular] ⇌ Ammonium [cytosol]
   Genes: 0000000.0.peg.1297 [g493]

47. o2 transport (diffusion), EC 3.1.3.5
   O2 [extracellular] ⇌ O2 [cytosol]

48. Lead (Pb+2) ABC transporter
   ATP [cytosol] + Water [cytosol] + Lead [cytosol] → ADP [cytosol] + proton [cytosol] + Lead [extracellular] + hydrogenphosphate [cytosol]
   Genes: 0000000.0.peg.1372 [g195] or 0000000.0.peg.2741 [g196] or 0000000.0.peg.449 [g197] or (0000000.0.peg.534 [g198] and 0000000.0.peg.764 [g199])

49. Pantothenate sodium symporter
   Sodium [extracellular] + (R)-Pantothenate [extracellular] → Sodium [cytosol] + (R)-Pantothenate [cytosol]
   Genes: 0000000.0.peg.1314 [g552]

50. Pyridoxal transport, EC 3.4.2.1
   Pyridoxal [extracellular] ⇌ Pyridoxal [cytosol]

51. D-ribose transport out via ABC system
   ATP [cytosol] + Water [cytosol] + D-ribose [cytosol] → ADP [cytosol] + proton [cytosol] + hydrogenphosphate [cytosol] + D-ribose [extracellular]
   Genes: (0000000.0.peg.1452 [g275] and 0000000.0.peg.1563 [g276] and 0000000.0.peg.1778 [g277]) or (0000000.0.peg.1562 [g278] and 0000000.0.peg.1563 [g276] and 0000000.0.peg.1564 [g279] and 0000000.0.peg.1778 [g277]) or (0000000.0.peg.1563 [g276] and 0000000.0.peg.1778 [g277] and 0000000.0.peg.1796 [g280] and 0000000.0.peg.1797 [g281]) or (0000000.0.peg.1563 [g276] and 0000000.0.peg.1778 [g277] and 0000000.0.peg.1843 [g282])

52. riboflavin transport in via proton symport reversible
   proton [extracellular] + Riboflavin [extracellular] ⇌ proton [cytosol] + Riboflavin [cytosol]
   Genes: 0000000.0.peg.2223 [g596]

53. succinate transport via proton symport
   proton [extracellular] + Succinate [extracellular] ⇌ proton [cytosol] + Succinate [cytosol]

54. sulfoacetate transport via ABC system
   ATP [cytosol] + Water [cytosol] + sulfoacetate [extracellular] → ADP [cytosol] + proton [cytosol] + hydrogenphosphate [cytosol] + sulfoacetate [cytosol]
   Genes: 0000000.0.peg.485 [g186] or 0000000.0.peg.566 [g187]

55. Urea transport via facilitate diffusion, EC 2.7.4.14
   Urea [extracellular] ⇌ Urea [cytosol]
   Genes: 0000000.0.peg.1484 [g700]

56. D-xylose reversible transport, EC 1.1.1.204
   aldehydo-D-xylose [extracellular] ⇌ aldehydo-D-xylose [cytosol]
   Genes: 0000000.0.peg.311 [g707]

57. Major Facilitator(MFS) TCDB:2.A.18.6.3
   L-glutamate(1-) [extracellular] + Sodium [extracellular] → L-glutamate(1-) [cytosol] + Sodium [cytosol]
   Genes: 0000000.0.peg.1239 [g378] or 0000000.0.peg.1592 [g824]

58. Active transport, EC 4.1.3.6
   ATP [cytosol] + Water [cytosol] + sulfate [cytosol] → ADP [cytosol] + proton [cytosol] + hydrogenphosphate [cytosol] + sulfate [extracellular]
   Genes: 0000000.0.peg.1555 [g675] and 0000000.0.peg.1556 [g825] and 0000000.0.peg.1557 [g826] and 0000000.0.peg.1558 [g676]

59. Major Facilitator(MFS) TCDB:2.A.1.14.6
   Chloride [extracellular] ⇌ Chloride [cytosol]
   Genes: 0000000.0.peg.1159 [g827]

Genes: 0000000.0.peg.2191, 0000000.0.peg.2195, 0000000.0.peg.2196, 0000000.0.peg.2493, 0000000.0.peg.2495, 0000000.0.peg.2496, 0000000.0.peg.2744, 0000000.0.peg.2748, 0000000.0.peg.3115, 0000000.0.peg.3117, 0000000.0.peg.3118, 0000000.0.peg.3119, 0000000.0.peg.2215, 0000000.0.peg.2247, 0000000.0.peg.3404, 0000000.0.peg.485, 0000000.0.peg.566, 0000000.0.peg.1944, 0000000.0.peg.1945, 0000000.0.peg.1946, 0000000.0.peg.218, 0000000.0.peg.219, 0000000.0.peg.220, 0000000.0.peg.1452, 0000000.0.peg.1563, 0000000.0.peg.1778, 0000000.0.peg.1562, 0000000.0.peg.1564, 0000000.0.peg.1796, 0000000.0.peg.1797, 0000000.0.peg.1843, 0000000.0.peg.1317, 0000000.0.peg.2822, 0000000.0.peg.481, 0000000.0.peg.514, 0000000.0.peg.8, 0000000.0.peg.1372, 0000000.0.peg.2741, 0000000.0.peg.449, 0000000.0.peg.534, 0000000.0.peg.764, 0000000.0.peg.2137, 0000000.0.peg.113, 0000000.0.peg.1297, 0000000.0.peg.1314, 0000000.0.peg.3015, 0000000.0.peg.2223, 0000000.0.peg.1484, 0000000.0.peg.311, 0000000.0.peg.1239, 0000000.0.peg.1592, 0000000.0.peg.1555, 0000000.0.peg.1556, 0000000.0.peg.1557, 0000000.0.peg.1558, 0000000.0.peg.1159

Subsystem: Transport, extracellular